(R)-cysteate degradation in an organism or community that the file does not name
Subsystem of ecoli (jotech/gapseq), a genome-scale metabolic model of an organism or community that the file does not name. It holds 7 reactions and 3 genes.

- 2-Oxoglutarate + L-Aspartate ⇌ L-Glutamate + Oxaloacetate in the cytosol. L-Aspartate:2-oxoglutarate aminotransferase (EC 2.6.1.1, 2.6.1.57, 2.6.1.27), encoded by NP_415448.1 or NP_418478.1 or YP_026247.1.
- 2-Oxoglutarate + L-Phenylalanine ⇌ L-Glutamate + Phenylpyruvate in the cytosol. L-Phenylalanine:2-oxoglutarate aminotransferase (EC 2.6.1.1, 2.6.1.57, 2.6.1.27), encoded by NP_415448.1 or NP_418478.1 or YP_026247.1.
- 2-Oxoglutarate + L-Tyrosine ⇌ L-Glutamate + p-hydroxyphenylpyruvate in the cytosol. L-Tyrosine:2-oxoglutarate aminotransferase (EC 2.6.1.1, 2.6.1.57, 2.6.1.27), encoded by NP_415448.1 or NP_418478.1 or YP_026247.1.
- 2-Oxoglutarate + L-Cysteine ⇌ L-Glutamate + Mercaptopyruvate in the cytosol. L-Cysteine:2-oxoglutarate aminotransferase (EC 2.6.1.1, 2.6.1.57, 2.6.1.27), encoded by NP_415448.1 or NP_418478.1 or YP_026247.1.
- 2-Oxoglutarate + L-Cysteate ⇌ L-Glutamate + 3-Sulfopyruvate in the cytosol. L-Cysteate:2-oxoglutarate aminotransferase (EC 2.6.1.1, 2.6.1.57, 2.6.1.27), encoded by NP_415448.1 or NP_418478.1 or YP_026247.1.
- 2-Oxoglutarate + 3-Sulfinoalanine ⇌ L-Glutamate + 3-Sulfinopyruvate in the cytosol. 3-Sulfino-L-alanine:2-oxoglutarate aminotransferase (EC 2.6.1.1, 2.6.1.57, 2.6.1.27), encoded by NP_415448.1 or NP_418478.1 or YP_026247.1.
- 2-Oxoglutarate + (2S,4R)-2-amino-4-hydroxypentanedioate ⇌ L-Glutamate + (2R)-2-hydroxy-4-oxopentanedioate in the cytosol. L-erythro-4-Hydroxyglutamate:2-oxoglutarate aminotransferase (EC 2.6.1.1, 2.6.1.57, 2.6.1.27), encoded by NP_415448.1 or NP_418478.1 or YP_026247.1.

Genes: NP_415448.1, NP_418478.1, YP_026247.1